Tropane, piperidine and pyridine alkaloid biosynthesis in Pedobacter saltans (strain ATCC 51119 / DSM 12145 / JCM 21818 / LMG 10337 / NBRC 100064 / NCIMB 13643)
Subsystem of Path2Models BMID000000140509, a genome-scale metabolic model of Pedobacter saltans (strain ATCC 51119 / DSM 12145 / JCM 21818 / LMG 10337 / NBRC 100064 / NCIMB 13643). It holds 2 reactions and 5 genes.
The model assigns no subsystems; reactions are grouped by the KEGG pathway of their KEGG reaction, so a group may be only a fragment of its pathway. Arrows are two-way because the pipeline did not curate directions.

1. L-Phenylalanine:2-oxoglutarate aminotransferase (MNXR32168_i), EC 2.6.1.1, 2.6.1.24, 2.6.1.42, 2.6.1.5, 2.6.1.57, 2.6.1.58, 2.6.1.60, 2.6.1.7, 2.6.1.9
   2-oxoglutarate + L-phenylalanine ⇌ keto-phenylpyruvate + L-glutamate  (intracellular)
   Genes: Pedsa_1715 or Pedsa_0759 or Pedsa_3198 or Pedsa_R0032 or MetaCyc_GHB2_777_MONOMER

2. L-phenylalanine:pyruvate aminotransferase (MNXR8072_i), EC 2.6.1.58
   pyruvate + L-phenylalanine ⇌ keto-phenylpyruvate + L-alanine zwitterion  (intracellular)
   Genes: Pedsa_0759 or Pedsa_1715 or Pedsa_3198 or Pedsa_R0032